C_symbiosum (DriesClose/Validation-PaRMMoSaHN): dTMP de novo biosynthesis (mitochondrial)
Organism: an organism or community that the file does not name
10 reactions and 1 gene.

reaction | equation | compartment | EC | gene rule | PMID
5,10-Methylenetetrahydrofolate:dUMP C-methyltransferase | 5-10-Methylenetetrahydrofolate + dUMP → Dihydrofolate + dTMP | cytosol | 2.1.1.45 | - | -
TMDSf | 5-10-Methylenetetrahydrofolate + dUMP + FMNH2 ⇌ H+ + FMN + Tetrahydrofolate + dTMP | cytosol | 2.1.1.45 | - | -
5,6,7,8-Tetrahydrofolate:NAD+ oxidoreductase | NAD + Tetrahydrofolate ⇌ H+ + NADH + Dihydrofolate | cytosol | 1.5.1.3, 1.5.1.4 | NOEMGP_03860 | -
5,6,7,8-Tetrahydrofolate:NADP+ oxidoreductase | NADP + Tetrahydrofolate ⇌ H+ + NADPH + Dihydrofolate | cytosol | 1.5.1.3, 1.5.1.4 | NOEMGP_03860 | -
Dihydrofolate:NAD+ oxidoreductase | NAD + Dihydrofolate ⇌ H+ + NADH + Folate | cytosol | 1.5.1.3, 1.5.1.4 | NOEMGP_03860 | -
Dihydrofolate:NADP+ oxidoreductase | H+ + NADPH + Folate → NADP + Dihydrofolate | cytosol | 1.5.1.3, 1.5.1.4 | NOEMGP_03860 | -
5,6,7,8-tetrahydrofolate:NADP+ oxidoreductase | 2 H+ + 2 NADPH + Folate → 2 NADP + Tetrahydrofolate | cytosol | 1.5.1.3, 1.5.1.4 | NOEMGP_03860 | -
5,10-Methylenetetrahydrofolate:glycine hydroxymethyltransferase | H2O + Glycine + 5-10-Methylenetetrahydrofolate ⇌ L-Serine + Tetrahydrofolate | cytosol | 2.1.2.1 | - | -
5,10-methylenetetrahydromethanopterin:glycine hydroxymethyltransferase | L-Serine + H4MPT → H2O + Glycine + 5,10-Methylenetetrahydromethanopterin | cytosol | 2.1.2.1 | - | - Closed in the default model.
5,6,7,8-Tetrahydrofolate:NAD+ oxidoreductase | 2 H+ + 2 NADH + Folate → 2 NAD + Tetrahydrofolate | cytosol | 1.5.1.3, 1.5.1.4 | NOEMGP_03860 | -